Cardiolipin Biosynthesis CL(13:0/15:0/16:0/i-20:0) (SMP0225912)

Organism: Homo sapiens
Category: Metabolite Pathway / Metabolic

Summary
Cardiolipin (CL) is an important component of the inner mitochondrial membrane where it constitutes about 20% of the total lipid composition. It is essential for the optimal function of numerous enzymes that are involved in mitochondrial energy metabolism (Wikipedia). Cardiolipin biosynthesis occurs mainly in the mitochondria, but there also exists an alternative synthesis route for CDP-diacylglycerol that takes place in the endoplasmic reticulum. This second route may supplement this pathway. All membrane-localized enzymes are coloured dark green in the image. First, dihydroxyacetone phosphate (or glycerone phosphate) from glycolysis is used by the cytosolic enzyme glycerol-3-phosphate dehydrogenase [NAD(+)] to synthesize sn-glycerol 3-phosphate. Second, the mitochondrial outer membrane enzyme glycerol-3-phosphate acyltransferase esterifies an acyl-group to the sn-1 position of sn-glycerol 3-phosphate to form 1-acyl-sn-glycerol 3-phosphate (lysophosphatidic acid or LPA). Third, the enzyme 1-acyl-sn-glycerol-3-phosphate acyltransferase converts LPA into phosphatidic acid (PA or 1,2-diacyl-sn-glycerol 3-phosphate) by esterifying an acyl-group to the sn-2 position of the glycerol backbone. PA is then transferred to the inner mitochondrial membrane to continue cardiolipin synthesis. Fourth, magnesium-dependent phosphatidate cytidylyltransferase catalyzes the conversion of PA into CDP-diacylglycerol. Fifth, CDP-diacylglycerol--glycerol-3-phosphate 3-phosphatidyltransferase synthesizes phosphatidylglycerophosphate (PGP). Sixth, phosphatidylglycerophosphatase and protein-tyrosine phosphatase dephosphorylates PGP to form phosphatidylglycerol (PG). Last, cardiolipin synthase catalyzes the synthesis of cardiolipin by transferring a phosphatidyl group from a second CDP-diacylglycerol to PG. It requires a divalent metal cation cofactor.

Reactions among these elements
1. Dihydroxyacetone phosphate + NADH => Glycerol 3-phosphate + NAD; enzyme: Glycerol-3-phosphate dehydrogenase [NAD(+)], cytoplasmic (GPD1)

Proteins
Glycerol-3-phosphate dehydrogenase [NAD(+)], cytoplasmic (GPD1, P21695); 1-Acyl-sn-glycerol-3-phosphate acyltransferase epsilon (AGPAT5, Q9NUQ2); Phosphatidate cytidylyltransferase 2 (CDS2, O95674); CDP-diacylglycerol--glycerol-3-phosphate 3-phosphatidyltransferase, mitochondrial (PGS1, Q32NB8); Phosphatidylglycerophosphatase and protein-tyrosine phosphatase 1 (PTPMT1, Q8WUK0); Cardiolipin synthase (CRLS1, Q9UJA2); Glycerol-3-phosphate acyltransferase

Genes in the diagram
GPAM

Metabolites
Coenzyme A; Cytidine monophosphate; Cytidine triphosphate; Dihydroxyacetone phosphate; Glycerol 3-phosphate; Hydrogen Ion; NAD; NADH; Pentadecanoyl-CoA; PG(16:0/16:0); Phosphate; Pyrophosphate; Tridecanoyl-CoA; Water

References
PMID 16678169, PMID 21173190, PMID 22409430, PMID 16460752, PMID 24549054, PMID 7772607, PMID 14702039, PMID 17974005